Path2Models BMID000000141250: Taurine and hypotaurine metabolism
Organism: Mycobacterium sp. (strain JLS)
10 reactions and 21 genes.
The model assigns no subsystems; reactions are grouped by the KEGG pathway of their KEGG reaction, so a group may be only a fragment of its pathway. Arrows are two-way because the pipeline did not curate directions.

1. L-Alanine:NAD+ oxidoreductase (deaminating), EC 1.4.1.1
   H2O + L-alanine zwitterion + NAD(+) <-> H(+) + NADH(2-) + NH4(+) + pyruvate  (intracellular)
   Genes: Mjls_2087 or Mjls_0428 or MetaCyc_GHV3_2098_MONOMER
   KEGG R00396

2. L-glutamate:NAD+ oxidoreductase (deaminating), EC 1.4.1.2, 1.4.1.3, 1.4.1.4
   H2O + NAD(+) + L-glutamate <-> H(+) + NADH(2-) + NH4(+) + 2-oxoglutarate  (intracellular)
   Genes: Mjls_3619 or Mjls_4646 or Mjls_3059 or Mjls_3060 or Mjls_5444 or Mjls_5445 or MetaCyc_GHV3_3646_MONOMER
   KEGG R00243

3. Taurine, 2-oxoglutarate:O2 oxidoreductase (sulfite-forming), EC 1.14.11.17
   CO(2) + ammonioacetaldehyde + succinate(2-) + HSO(3)(-) <-> 2-oxoglutarate + taurine + dioxygen  (intracellular)
   Genes: Mjls_2528 or MetaCyc_GHV3_2542_MONOMER
   KEGG R05320

4. taurine:2-oxoglutarate aminotransferase, EC 2.6.1.55
   2-oxoglutarate + taurine <-> sulfoacetaldehyde + L-glutamate  (intracellular)
   Genes: Mjls_0336
   KEGG R01684

5. L-Cysteine:oxygen oxidoreductase, EC 1.13.11.20
   H(+) + 3-sulfino-L-alanine <-> dioxygen + L-cysteine zwitterion  (intracellular)
   Genes: MetaCyc_GHV3_4425_MONOMER
   KEGG R00893

6. 3-Sulfo-L-alanine carboxy-lyase (taurine-forming), EC 4.1.1.-, 4.1.1.15, 4.1.1.29
   H(+) + L-cysteate(1-) <-> CO(2) + taurine  (intracellular)
   Genes: Mjls_1172
   KEGG R01682

7. 3-Sulfino-L-alanine carboxy-lyase, EC 4.1.1.15, 4.1.1.29
   H(+) + 3-sulfino-L-alanine <-> CO(2) + hypotaurine zwitterion  (intracellular)
   Genes: Mjls_1172
   KEGG R02466

8. (5-L-glutamyl)-peptide:taurine 5-glutamyltransferase, EC 2.3.2.2
   taurine + (5-L-Glutamyl)-peptide <-> a peptide + 5-Glutamyl-taurine  (intracellular)
   Genes: Mjls_0878 or Mjls_2435
   KEGG R01687

9. acetyl-CoA:phosphate acetyltransferase, EC 2.3.1.8
   CoA + acetyl phosphate(2-) <-> acetyl-CoA(4-) + phosphate  (intracellular)
   Genes: Mjls_0527 or MetaCyc_GHV3_531_MONOMER
   KEGG R00230

10. ATP:acetate phosphotransferase, EC 2.7.2.1, 2.7.2.15
   acetyl phosphate(2-) + ADP <-> acetate + ATP  (intracellular)
   Genes: Mjls_0528 or MetaCyc_GHV3_532_MONOMER
   KEGG R00315

Genes: Mjls_2087, Mjls_0428, MetaCyc_GHV3_2098_MONOMER, Mjls_3619, Mjls_4646, Mjls_3059, Mjls_3060, Mjls_5444, Mjls_5445, MetaCyc_GHV3_3646_MONOMER, Mjls_2528, MetaCyc_GHV3_2542_MONOMER, Mjls_0527, MetaCyc_GHV3_531_MONOMER, Mjls_1172, Mjls_0878, Mjls_2435, Mjls_0528, MetaCyc_GHV3_532_MONOMER, Mjls_0336, MetaCyc_GHV3_4425_MONOMER